Tyrosine, Tryptophan, and Phenylalanine Metabolism in Staphylococcus aureus subsp. aureus USA300
Subsystem of Staphylococcus_aureus_subsp._aureus_USA300_TCH1516_GCF_000017085.1 (wupeng1998/PEAR), a genome-scale metabolic model of Staphylococcus aureus subsp. aureus USA300. It holds 21 reactions and 20 genes.
The model file names no subsystems; reactions are grouped by the subsystem or pathway that their identifiers have in BiGG, VMH, KEGG or MetaCyc, so a group may be only a fragment of its pathway.

1. Phenylalanine transaminase, EC 2.6.1.1, 2.6.1.42, 2.6.1.5, 2.6.1.57, 2.6.1.9
   2-Oxoglutarate + L-Phenylalanine ⇌ L-Glutamate + Phenylpyruvate  (cytosol)
   Genes: WP_000639183.1 and WP_000663030.1

2. Tyrosine transaminase, EC 2.6.1.1, 2.6.1.42, 2.6.1.5, 2.6.1.57, 2.6.1.9
   2-Oxoglutarate + L-Tyrosine ⇌ 3-(4-Hydroxyphenyl)pyruvate + L-Glutamate  (cytosol)
   Genes: WP_000639183.1 and WP_000663030.1

3. 3-deoxy-D-arabino-heptulosonate 7-phosphate synthetase, EC 2.5.1.54
   D-Erythrose 4-phosphate + H2O + Phosphoenolpyruvate → 2-Dehydro-3-deoxy-D-arabino-heptonate 7-phosphate + Phosphate  (cytosol)
   Genes: WP_000066378.1

4. 3-dehydroquinate synthase, EC 4.2.3.4
   2-Dehydro-3-deoxy-D-arabino-heptonate 7-phosphate → 3-Dehydroquinate + Phosphate  (cytosol)
   Genes: WP_000776323.1

5. 3-dehydroquinate dehydratase, irreversible, EC 4.2.1.10
   3-Dehydroquinate → 3-Dehydroshikimate + H2O  (cytosol)
   Genes: WP_000150017.1

6. Shikimate dehydrogenase, EC 1.1.1.25, 1.1.1.282
   3-Dehydroshikimate + H+ + Nicotinamide adenine dinucleotide phosphate - reduced ⇌ Nicotinamide adenine dinucleotide phosphate + Shikimate  (cytosol)
   Genes: WP_000666761.1

7. Shikimate kinase, EC 2.7.1.71
   ATP + Shikimate → ADP + H+ + Shikimate 5-phosphate  (cytosol)
   Genes: WP_001015117.1

8. 3-phosphoshikimate 1-carboxyvinyltransferase, EC 2.5.1.19
   Phosphoenolpyruvate + Shikimate 5-phosphate ⇌ 5-O-(1-Carboxyvinyl)-3-phosphoshikimate + Phosphate  (cytosol)
   Genes: WP_000245895.1

9. Chorismate synthase, EC 4.2.3.5
   5-O-(1-Carboxyvinyl)-3-phosphoshikimate → Chorismate + Phosphate  (cytosol)
   Genes: WP_001269929.1

10. Chorismate mutase, EC 1.3.1.12, 4.2.1.51, 5.4.99.5
   Chorismate → Prephenate  (cytosol)
   Genes: WP_000066378.1

11. Prephenate dehydratase, EC 4.2.1.51, 4.2.1.91, 5.4.99.5
   H+ + Prephenate → CO2 + H2O + Phenylpyruvate  (cytosol)
   Genes: WP_001177817.1

12. Prephenate dehydrogenase  NADP, EC 1.3.1.13
   Nicotinamide adenine dinucleotide phosphate + Prephenate → 3-(4-Hydroxyphenyl)pyruvate + CO2 + Nicotinamide adenine dinucleotide phosphate - reduced  (cytosol)
   Genes: WP_000214266.1

13. Prephenate dehydrogenase, EC 1.3.1.12, 5.4.99.5
   Nicotinamide adenine dinucleotide + Prephenate → 3-(4-Hydroxyphenyl)pyruvate + CO2 + Nicotinamide adenine dinucleotide - reduced  (cytosol)
   Genes: WP_000214266.1

14. Anthranilate synthase, EC 2.4.2.18, 4.1.3.27
   Chorismate + L-Glutamine → Anthranilate + L-Glutamate + H+ + Pyruvate  (cytosol)
   Genes: WP_000604817.1 or WP_000350976.1

15. Anthranilate phosphoribosyltransferase, EC 2.4.2.18, 4.1.3.27
   Anthranilate + 5-Phospho-alpha-D-ribose 1-diphosphate → Diphosphate + N-(5-Phospho-D-ribosyl)anthranilate  (cytosol)
   Genes: WP_000173832.1

16. Phosphoribosylanthranilate isomerase (irreversible), EC 4.1.1.48, 5.3.1.24
   N-(5-Phospho-D-ribosyl)anthranilate → 1-(2-Carboxyphenylamino)-1-deoxy-D-ribulose 5-phosphate  (cytosol)
   Genes: WP_000768192.1

17. Indole-3-glycerol-phosphate synthase, EC 4.1.1.48, 5.3.1.24
   1-(2-Carboxyphenylamino)-1-deoxy-D-ribulose 5-phosphate + H+ → C'-(3-Indolyl)-glycerol 3-phosphate + CO2 + H2O  (cytosol)
   Genes: WP_000154116.1

18. Tryptophan synthase (indoleglycerol phosphate), EC 4.1.2.8, 4.2.1.20
   C'-(3-Indolyl)-glycerol 3-phosphate → Glyceraldehyde 3-phosphate + Indole  (cytosol)
   Genes: WP_000163627.1 and WP_001041337.1

19. Tryptophan synthase (indole), EC 4.2.1.122, 4.2.1.20
   Indole + L-Serine → H2O + L-Tryptophan  (cytosol)
   Genes: WP_000163627.1 and WP_001041337.1

20. Tryptophan synthase (indoleglycerol phosphate), EC 4.2.1.20
   C'-(3-Indolyl)-glycerol 3-phosphate + L-Serine → Glyceraldehyde 3-phosphate + H2O + L-Tryptophan  (cytosol)
   Genes: WP_000163627.1 and WP_001041337.1

21. Amidase, EC 3.5.1.4
   H2O + Indole 3 acetamide → Indole 3 acetate + Ammonium  (cytosol)
   Genes: WP_000909220.1 or WP_000867960.1